One subsystem of Model Exported from COBRA Toolbox (emilpaulitz/PCM), a genome-scale metabolic model of an organism or community that the file does not name: 60 reactions and 27 genes.

- O2, oxygen + 2 H+, proton + Coproporphyrinogen_III + 0.639149 prot_G00382 → 2 H2O, water + Protoporphyrinogen_IX + 2 CO2, carbon dioxide in the chloroplast. coproporphyrinogen III oxidase d0 (EC 1.3.3.3), encoded by ATBay_0_1G12410.
- H2O, water + Adenosine 5-triphosphate + Magnesium_cation + Protoporphyrin + 643.889 prot_G00405 + 357.426 prot_G01124 + 1190.72 prot_G01340 → Adenosine 5-diphosphate + Orthophosphate + 3 H+, proton + Magnesium_protoporphyrin in the chloroplast. Mg-protoporphyrin IX magnesio-lyase d0 (EC 6.6.1.1), encoded by ATBay_0_1G17430 and ATBay_0_4G25740 and ATBay_0_5G21410.
- Adenosine 5-diphosphate + Orthophosphate + 3 H+, proton + Magnesium_protoporphyrin + 643.889 prot_G00405 + 357.426 prot_G01124 + 1190.72 prot_G01340 → H2O, water + Adenosine 5-triphosphate + Magnesium_cation + Protoporphyrin in the chloroplast. Mg-protoporphyrin_IX_magnesio-lyase_d0 (reversible) (EC 6.6.1.1), encoded by ATBay_0_1G17430 and ATBay_0_4G25740 and ATBay_0_5G21410.
- H2O, water + Adenosine 5-triphosphate + Magnesium_cation + Protoporphyrin + 64.3889 prot_G00405 + 119.072 prot_G01340 + 35.6833 prot_G01341 → Adenosine 5-diphosphate + Orthophosphate + 3 H+, proton + Magnesium_protoporphyrin in the chloroplast. Mg-protoporphyrin IX magnesio-lyase d0 (EC 6.6.1.1), encoded by ATBay_0_1G17430 and ATBay_0_5G21410 and ATBay_0_5G44980.
- Adenosine 5-diphosphate + Orthophosphate + 3 H+, proton + Magnesium_protoporphyrin + 643.889 prot_G00405 + 1190.72 prot_G01340 + 356.833 prot_G01341 → H2O, water + Adenosine 5-triphosphate + Magnesium_cation + Protoporphyrin in the chloroplast. Mg-protoporphyrin_IX_magnesio-lyase_d0 (reversible) (EC 6.6.1.1), encoded by ATBay_0_1G17430 and ATBay_0_5G21410 and ATBay_0_5G44980.
- 2 H2O, water + 4 Fe3+ + 0.364046 prot_Q9S756 → O2, oxygen + 4 H+, proton + 4 Fe2+ in the chloroplast. Fe(II):oxygen oxidoreductase; (reversible) (EC 1.16.3.1), encoded by At2g40300.
- NADPH + O2, oxygen + H+, proton + Magnesium protoporphyrin monomethyl ester + 1.24699 prot_G00754 → H2O, water + NADP+ + 13(1)-Hydroxy-magnesium-protoporphyrin IX 13-monomethyl ester in the chloroplast. magnesium-protoporphyrin IX monomethyl ester (oxidative) cyclase (EC 1.14.13.81), encoded by ATBay_0_3G52640.
- 2 H2O, water + 4 Fe3+ + 0.355882 prot_Q9SRL5 → O2, oxygen + 4 H+, proton + 4 Fe2+ in the chloroplast. Fe(II):oxygen oxidoreductase; (reversible) (EC 1.16.3.1), encoded by At3g11050.
- NADPH + O2, oxygen + H+, proton + 13(1)-Hydroxy-magnesium-protoporphyrin IX 13-monomethyl ester + 1.24699 prot_G00754 → 2 H2O, water + NADP+ + 13(1)-Oxo-magnesium-protoporphyrin IX 13-monomethyl ester in the chloroplast. magnesium-protoporphyrin IX monomethyl ester (oxidative) cyclase (EC 1.14.13.81), encoded by ATBay_0_3G52640.
- 2 H2O, water + 4 Fe3+ + 0.361638 prot_Q9LYN2 → O2, oxygen + 4 H+, proton + 4 Fe2+ in the chloroplast. Fe(II):oxygen oxidoreductase; (reversible) (EC 1.16.3.1), encoded by At3g56090.
- NADPH + O2, oxygen + 13(1)-Oxo-magnesium-protoporphyrin IX 13-monomethyl ester + 1.24699 prot_G00754 → 2 H2O, water + NADP+ + Divinylprotochlorophyllide in the chloroplast. magnesium-protoporphyrin IX monomethyl ester (oxidative) cyclase (EC 1.14.13.81), encoded by ATBay_0_3G52640.
- 2 H2O, water + 4 Fe3+ + 0.353373 prot_Q39101 → O2, oxygen + 4 H+, proton + 4 Fe2+ in the chloroplast. Fe(II):oxygen oxidoreductase; (reversible) (EC 1.16.3.1), encoded by At5g01600.
- O2, oxygen + 4 H+, proton + 4 Fe2+ + 2.0623 prot_Q9S756 → 2 H2O, water + 4 Fe3+ in the chloroplast. Fe(II):oxygen oxidoreductase; (EC 1.16.3.1), encoded by At2g40300.
- H2O, water + 4 Porphobilinogen + 37.9278 prot_G01530 → Hydroxymethylbilane + 4 Ammonia in the chloroplast. uroporphyrinogen I synthetase d0 (EC 2.5.1.61), encoded by ATBay_0_5G16930.
- Hydroxymethylbilane + 0.00887047 prot_G00588 → H2O, water + Uroporphyrinogen_III in the chloroplast. URO-synthase_d0 (EC 4.2.1.75), encoded by ATBay_0_2G26050.
- H2O, water + Uroporphyrinogen_III + 0.00887047 prot_G00588 → Hydroxymethylbilane in the chloroplast. URO-synthase_d0 (reversible) (EC 4.2.1.75), encoded by ATBay_0_2G26050.
- 4 H+, proton + Uroporphyrinogen_III + 31.8638 prot_G00618 → Coproporphyrinogen_III + 4 CO2, carbon dioxide in the chloroplast. uroporphyrinogen III decarboxylase d0 (EC 4.1.1.37), encoded by ATBay_0_2G39780.
- 4 H+, proton + Uroporphyrinogen_III + 33.8906 prot_G00846 → Coproporphyrinogen_III + 4 CO2, carbon dioxide in the chloroplast. uroporphyrinogen III decarboxylase d0 (EC 4.1.1.37), encoded by ATBay_0_3G24070.
- O2, oxygen + 4 H+, proton + 4 Fe2+ + 2.01606 prot_Q9SRL5 → 2 H2O, water + 4 Fe3+ in the chloroplast. Fe(II):oxygen oxidoreductase; (EC 1.16.3.1), encoded by At3g11050.
- O2, oxygen + 4 H+, proton + 4 Fe2+ + 2.04866 prot_Q9LYN2 → 2 H2O, water + 4 Fe3+ in the chloroplast. Fe(II):oxygen oxidoreductase; (EC 1.16.3.1), encoded by At3g56090.
- O2, oxygen + 4 H+, proton + 4 Fe2+ + 2.00185 prot_Q39101 → 2 H2O, water + 4 Fe3+ in the chloroplast. Fe(II):oxygen oxidoreductase; (EC 1.16.3.1), encoded by At5g01600.
- 3 O2, oxygen + Protoporphyrinogen_IX + 2.22153 prot_G01021 → 3 Hydrogen peroxide + Protoporphyrin in the chloroplast. protoporphyrinogen-IX:oxygen oxidoreductase (EC 1.3.3.4), encoded by ATBay_0_4G11810.
- Protoporphyrin + Fe2+ + 183.091 prot_O04921 → Heme + 2 H+, proton in the chloroplast. protoheme ferro-lyase (protoporphyrin-forming) (EC 4.98.1.1), encoded by At2g30390.
- Heme + 2 H+, proton + 0.0271164 prot_O04921 → Protoporphyrin + Fe2+ in the chloroplast. protoheme ferro-lyase (protoporphyrin-forming) (reversible) (EC 4.98.1.1), encoded by At2g30390.
- Protoporphyrin + Fe2+ + 40.071 prot_P42043 → Heme + 2 H+, proton in the chloroplast. protoheme ferro-lyase (protoporphyrin-forming) (EC 4.98.1.1), encoded by At5g26030.
- Heme + 2 H+, proton + 0.02492 prot_P42043 → Protoporphyrin + Fe2+ in the chloroplast. protoheme ferro-lyase (protoporphyrin-forming) (reversible) (EC 4.98.1.1), encoded by At5g26030.
- NADH + H+, proton + Chlorophyllide_b + 0.00325357 prot_G01414 → 7(1)-Hydroxychlorophyllide_a + NAD+ in the chloroplast. chlorophyllide_b_reductase_d0 (reversible) (EC 1.1.1.294), encoded by ATBay_0_5G13720.
- 7(1)-Hydroxychlorophyllide_a + NAD+ + 20.5354 prot_G01414 → NADH + H+, proton + Chlorophyllide_b in the chloroplast. chlorophyllide b reductase d0 (EC 1.1.1.294), encoded by ATBay_0_5G13720.
- NADPH + H+, proton + Chlorophyllide_b + 17.682 prot_G01414 → NADP+ + 7(1)-Hydroxychlorophyllide_a in the chloroplast. chlorophyllide_b_reductase_d0 (reversible) (EC 1.1.1.294), encoded by ATBay_0_5G13720.
- NADP+ + 7(1)-Hydroxychlorophyllide_a + 11.3678 prot_G01414 → NADPH + H+, proton + Chlorophyllide_b in the chloroplast. chlorophyllide b reductase d0 (EC 1.1.1.294), encoded by ATBay_0_5G13720.
- H+, proton + Chlorophyllide a + [PR010401] Phytyl_diphosphate + 0.00489836 prot_G00829 → Diphosphate, Pyrophosphate + [PR010401] Chlorophyll_a in the chloroplast. chlorophyll synthase (EC 2.5.1.62), encoded by ATBay_0_3G47670.
- Diphosphate, Pyrophosphate + [PR010401] Chlorophyll_a + 0.00489836 prot_G00829 → H+, proton + Chlorophyllide a + [PR010401] Phytyl_diphosphate in the chloroplast. chlorophyll synthase (reversible) (EC 2.5.1.62), encoded by ATBay_0_3G47670.
- 2 H+, proton + [PR010401] Phytyl_diphosphate + Chlorophyllide_b + 0.00489836 prot_G00829 → Diphosphate, Pyrophosphate + [PR010401] Chlorophyll_b in the chloroplast. chlorophyll synthase (EC 2.5.1.62), encoded by ATBay_0_3G47670.
- Diphosphate, Pyrophosphate + [PR010401] Chlorophyll_b + 0.00489836 prot_G00829 → 2 H+, proton + [PR010401] Phytyl_diphosphate + Chlorophyllide_b in the chloroplast. chlorophyll synthase (reversible) (EC 2.5.1.62), encoded by ATBay_0_3G47670.
- NADPH + H+, proton + Protochlorophyllide + 60.7879 prot_G01173 → NADP+ + Chlorophyllide a in the chloroplast. Chlorophyllide-a:NADP+ 7,8-oxidoreductase (reversible) (EC 1.3.1.33), encoded by ATBay_0_4G34460.
- NADP+ + Chlorophyllide a + 172.931 prot_G01173 → NADPH + H+, proton + Protochlorophyllide in the chloroplast. Chlorophyllide-a:NADP+ 7,8-oxidoreductase (EC 1.3.1.33), encoded by ATBay_0_4G34460.
- NADPH + H+, proton + Protochlorophyllide + 61.5135 prot_G01242 → NADP+ + Chlorophyllide a in the chloroplast. Chlorophyllide-a:NADP+ 7,8-oxidoreductase (reversible) (EC 1.3.1.33), encoded by ATBay_0_5G52860.
- NADP+ + Chlorophyllide a + 174.995 prot_G01242 → NADPH + H+, proton + Protochlorophyllide in the chloroplast. Chlorophyllide-a:NADP+ 7,8-oxidoreductase (EC 1.3.1.33), encoded by ATBay_0_5G52860.
- NADPH + H+, proton + L-Glutamyl-tRNA(Glu) + 0.447825 prot_standard → NADP+ + S-4-Amino-5-oxopentanoate + tRNA(Glu) in the chloroplast. L-glutamate-semialdehyde: NADP+ oxidoreductase(L-glutamyl-tRNA(Glu)-forming) (EC 1.2.1.70), no gene assigned.
- S-4-Amino-5-oxopentanoate + 12.236 prot_G00771 → 5-Aminolevulinate in the chloroplast. (S)-4-Amino-5-oxopentanoate 4,5-aminomutase (EC 5.4.3.8), encoded by ATBay_0_3G44710.
- 2 5-Aminolevulinate + 0.67186 prot_G00263 → 2 H2O, water + H+, proton + Porphobilinogen in the chloroplast. porphobilinogen synthase (EC 4.2.1.24), encoded by ATBay_0_1G62630.
- NADP+ + H+, proton + Chlorophyllide a + 3.01567 prot_G01516 → NADPH + Divinyl chlorophyllide a in the chloroplast. chlorophyllide-a:NADP+ oxidoreductase (reversible) (EC 1.3.1.75), encoded by ATBay_0_5G26230.
- NADPH + Divinyl chlorophyllide a + 1.98727 prot_G01516 → NADP+ + H+, proton + Chlorophyllide a in the chloroplast. chlorophyllide-a:NADP+ oxidoreductase (EC 1.3.1.75), encoded by ATBay_0_5G26230.
- NADPH + 3 H+, proton + Divinylprotochlorophyllide + 172.931 prot_G01173 → NADP+ + Divinyl chlorophyllide a in the chloroplast. chlorophyllide-a:NADP+ 7,8-oxidoreductase (reversible) (EC 1.3.1.33), encoded by ATBay_0_4G34460.
- NADP+ + Divinyl chlorophyllide a + 172.931 prot_G01173 → NADPH + 3 H+, proton + Divinylprotochlorophyllide in the chloroplast. chlorophyllide-a:NADP+ 7,8-oxidoreductase (EC 1.3.1.33), encoded by ATBay_0_4G34460.
- NADPH + 3 H+, proton + Divinylprotochlorophyllide + 174.995 prot_G01242 → NADP+ + Divinyl chlorophyllide a in the chloroplast. chlorophyllide-a:NADP+ 7,8-oxidoreductase (reversible) (EC 1.3.1.33), encoded by ATBay_0_5G52860.
- NADP+ + Divinyl chlorophyllide a + 174.995 prot_G01242 → NADPH + 3 H+, proton + Divinylprotochlorophyllide in the chloroplast. chlorophyllide-a:NADP+ 7,8-oxidoreductase (EC 1.3.1.33), encoded by ATBay_0_5G52860.
- NADPH + H+, proton + Divinylprotochlorophyllide + 1.98727 prot_G01516 → NADP+ + Protochlorophyllide in the chloroplast. chlorophyllide-a:NADP+ oxidoreductase (EC 1.3.1.75), encoded by ATBay_0_5G26230.
- NADPH + O2, oxygen + H+, proton + Chlorophyllide a + 1.13644 prot_G00311 → H2O, water + NADP+ + 7(1)-Hydroxychlorophyllide_a in the chloroplast. chlorophyllide-a,NADPH:oxygen 7(1)-oxidoreductase (hydroxylating) (EC 1.14.13.122), encoded by ATBay_0_1G42810.
- NADPH + O2, oxygen + H+, proton + 7(1)-Hydroxychlorophyllide_a + 1.13644 prot_G00311 → 2 H2O, water + NADP+ + Chlorophyllide_b in the chloroplast. 7(1)-hydroxychlorophyllide-a,NADPH:oxygen 7(1)-oxidoreductase (EC 1.14.13.122), encoded by ATBay_0_1G42810.
- 2 NADPH + 2 O2, oxygen + 2 H+, proton + Chlorophyllide a + 1.13644 prot_G00311 → 3 H2O, water + 2 NADP+ + Chlorophyllide_b in the chloroplast. chlorophyllide-a oxygenase (EC 1.14.13.122), encoded by ATBay_0_1G42810.
- S-4-Amino-5-oxopentanoate + 12.217 prot_G01374 → 5-Aminolevulinate in the chloroplast. (S)-4-Amino-5-oxopentanoate 4,5-aminomutase (EC 5.4.3.8), encoded by ATBay_0_5G62100.
- NADP+ + S-4-Amino-5-oxopentanoate + tRNA(Glu) + 0.447825 prot_standard → NADPH + H+, proton + L-Glutamyl-tRNA(Glu) in the chloroplast. L-glutamate-semialdehyde: NADP+ oxidoreductase(L-glutamyl-tRNA(Glu)-forming) (reversible) (EC 1.2.1.70), no gene assigned.
- Adenosine 5-triphosphate + Glutamate + tRNA(Glu) + 0.447825 prot_standard → Adenosine 5-monophosphate + Diphosphate, Pyrophosphate + L-Glutamyl-tRNA(Glu) in the chloroplast. glutamate-tRNA synthetase (EC 6.1.1.17), no gene assigned.
- NADH + [PR010401] Chlorophyll_b + 0.00325357 prot_G01414 → 7(1)-Hydroxychlorophyll_a + NAD+ in the chloroplast. chlorophyllide_b_reductase_d0 (reversible) (EC 1.1.1.294), encoded by ATBay_0_5G13720.
- 7(1)-Hydroxychlorophyll_a + NAD+ + 20.5354 prot_G01414 → NADH + [PR010401] Chlorophyll_b in the chloroplast. chlorophyllide b reductase d0 (EC 1.1.1.294), encoded by ATBay_0_5G13720.
- NADPH + [PR010401] Chlorophyll_b + 17.682 prot_G01414 → NADP+ + 7(1)-Hydroxychlorophyll_a in the chloroplast. chlorophyllide_b_reductase_d0 (reversible) (EC 1.1.1.294), encoded by ATBay_0_5G13720.
- NADP+ + 7(1)-Hydroxychlorophyll_a + 11.3678 prot_G01414 → NADPH + [PR010401] Chlorophyll_b in the chloroplast. chlorophyllide b reductase d0 (EC 1.1.1.294), encoded by ATBay_0_5G13720.
- Magnesium_protoporphyrin + S-Adenosylmethionine + 55.8611 prot_G01026 → Magnesium protoporphyrin monomethyl ester + Adenosylhomocysteine in the chloroplast. S-adenosyl-L-methionine:magnesium-protoporphyrin-IX O-methyltransferase (EC 2.1.1.11), encoded by ATBay_0_4G32040.
- Magnesium protoporphyrin monomethyl ester + Adenosylhomocysteine + 55.8611 prot_G01026 → Magnesium_protoporphyrin + S-Adenosylmethionine in the chloroplast. S-adenosyl-L-methionine:magnesium-protoporphyrin-IX O-methyltransferase (reversible) (EC 2.1.1.11), encoded by ATBay_0_4G32040.

Genes: ATBay_0_1G12410, ATBay_0_5G13720, ATBay_0_3G47670, ATBay_0_1G17430, ATBay_0_4G25740, ATBay_0_5G21410, ATBay_0_5G44980, ATBay_0_3G52640, ATBay_0_1G62630, At2g40300, At3g11050, At3g56090, At5g01600, At2g30390, At5g26030, ATBay_0_3G44710, ATBay_0_5G62100, ATBay_0_4G11810, ATBay_0_4G34460, ATBay_0_5G52860, ATBay_0_4G32040, ATBay_0_5G26230, ATBay_0_1G42810, ATBay_0_5G16930, ATBay_0_2G39780, ATBay_0_3G24070, ATBay_0_2G26050

Subsystem: porphyrin and chlorophyll metabolism